One subsystem of agita_genomic (mishakula-group/Dechloromonas_agitata_GSM), a genome-scale metabolic model of an organism or community that the file does not name: 3 reactions and 3 genes.

1. Pyruvaldehyde:NAD+ oxidoreductase, EC 1.2.1.22
   H2O-c0 + NAD-c0 + 2-Oxopropanal-c0 → 2 H+-c0 + Pyruvate-c0 + NADH-c0  (cytosol)
   Genes: NZ_KI912532_1_1338042_1336603 or NZ_KI912532_1_1972421_1970919

2. L-Fuculose-1-phosphate lactaldehyde-lyase, EC 4.1.2.17
   L-Fuculose1-phosphate-c0 ⇌ Glycerone-phosphate-c0 + L-Lactaldehyde-c0  (cytosol)
   Genes: NZ_KI912532_1_1818303_1817686

3. (S)-lactaldehyde:NAD+ oxidoreductase, EC 1.2.1.21
   H2O-c0 + NAD-c0 + L-Lactaldehyde-c0 → 2 H+-c0 + NADH-c0 + L-Lactate-c0  (cytosol)
   Genes: NZ_KI912532_1_1338042_1336603 or NZ_KI912532_1_1972421_1970919

Subsystem: lactate biosynthesis (archaea)